AGORA 1.03 Bacteroides coprocola M16, DSM 17136: Valine, leucine, and isoleucine metabolism
Organism: Bacteroides coprocola M16, DSM 17136
27 reactions and 12 genes.

1. dihydroxy-acid dehydratase (2,3-dihydroxy-3-methylbutanoate), EC 4.2.1.9
   (R)-2,3-Dihydroxy-3-methylbutanoate -> 3-methyl-2-oxobutanoate + H2O  (cytosol)
   Genes: 470145.6.peg.1419

2. 3-methyl-2-oxobutanoate synthase
   3-Carboxy-3-hydroxy-4-methylpentanoate + CoA + H+ <-> 3-methyl-2-oxobutanoate + Acetyl-CoA + H2O  (cytosol)
   Genes: 470145.6.peg.983

3. Valine Transaminase, EC 2.6.1.42, 2.6.1.6
   2-Oxoglutarate + L-valine <-> 3-methyl-2-oxobutanoate + L-glutamate(1-)  (cytosol)
   Genes: 470145.6.peg.2732

4. Isoleucine Transaminase, EC 2.6.1.42
   2-Oxoglutarate + L-isoleucine <-> 3-methyl-2-oxopentanoate + L-glutamate(1-)  (cytosol)
   Genes: 470145.6.peg.2732

5. Leucine Transaminase, EC 2.6.1.42, 2.6.1.6, 2.6.1.67
   2-Oxoglutarate + L-leucine <-> 4-methyl-2-oxopentanoate + L-glutamate(1-)  (cytosol)
   Genes: 470145.6.peg.2732

6. citramalate synthase
   Acetyl-CoA + H2O + pyruvate -> (R)-2-Methylmalate + CoA + H+  (cytosol)
   Genes: 470145.6.peg.980

7. (R)-2-methylmalate dehydratase
   (R)-2-Methylmalate <-> 2-Methylmaleate + H2O  (cytosol)

8. 3-isopropylmalate/(R)-2-methylmalate dehydratase
   2-Methylmaleate + H2O <-> D-erythro-3-Methylmalate  (cytosol)

9. (2R,3S)-3-methylmalate:NAD+ oxidoreductase
   D-erythro-3-Methylmalate + NAD+ -> 2-Oxobutanoate + CO2 + NADH  (cytosol)

10. (S)-2-Aceto-2-hydroxybutanoate pyruvate-lyase (carboxylating)
   2-Oxobutanoate + Hydroxy ethyl Thiamin diphosphate <-> (S)-2-Aceto-2-hydroxybutanoate + Thiamine diphosphate  (cytosol)
   Genes: 470145.6.peg.1417 and 470145.6.peg.1418

11. (S)-2-Aceto-2-hydroxybutanoate isomerase
   (S)-2-Aceto-2-hydroxybutanoate <-> (R)-3-Hydroxy-3-methyl-2-oxopentanoate  (cytosol)
   Genes: 470145.6.peg.1415

12. (R)-2,3-Dihydroxy-3-methylpentanoate:NADP+ oxidoreductase
   (R)-2,3-Dihydroxy-3-methylpentanoate + NADP+ <-> (R)-3-Hydroxy-3-methyl-2-oxopentanoate + H+ + NADPH  (cytosol)
   Genes: 470145.6.peg.1415

13. ketol-acid reductoisomerase (2-Acetolactate), EC 1.1.1.86
   (S)-2-Aceto-2-hydroxybutanoate + H+ + NADPH <-> (R)-2,3-Dihydroxy-3-methylpentanoate + NADP+  (cytosol)
   Genes: 470145.6.peg.1415

14. Dihydroxy-acid dehydratase (2,3-dihydroxy-3-methylpentanoate), EC 4.2.1.9
   (R)-2,3-Dihydroxy-3-methylpentanoate -> 3-methyl-2-oxopentanoate + H2O  (cytosol)
   Genes: 470145.6.peg.1419

15. pyruvatethiamin diphosphate acetaldehydetransferase
   H+ + pyruvate + Thiamine diphosphate -> CO2 + Hydroxy ethyl Thiamin diphosphate  (cytosol)
   Genes: 470145.6.peg.1417 and 470145.6.peg.1418

16. 2-Acetolactate pyruvate-lyase (carboxylating), EC 2.2.1.6
   (S)-2-Acetolactate + Thiamine diphosphate <-> Hydroxy ethyl Thiamin diphosphate + pyruvate  (cytosol)
   Genes: 470145.6.peg.1417 and 470145.6.peg.1418

17. Lipoamide synthase
   S-Acetyldihydrolipoamide + Thiamine diphosphate -> Hydroxy ethyl Thiamin diphosphate + lipoamide  (cytosol)

18. 3-isopropylmalate dehydrogenase (EC 1.1.1.85)
   3-Carboxy-2-hydroxy-4-methylpentanoate + NAD+ <-> 3-Carboxy-4-methyl-2-oxopentanoate + H+ + NADH  (cytosol)
   Genes: 470145.6.peg.979

19. 2-Oxo-4-methyl-3-carboxypentanoate decarboxylation, EC 1.1.1.85
   3-Carboxy-4-methyl-2-oxopentanoate + H+ -> 4-methyl-2-oxopentanoate + CO2  (cytosol)

20. 3-isopropylmalate dehydratase, EC 4.2.1.33
   3-Carboxy-2-hydroxy-4-methylpentanoate <-> 2-Isopropylmaleate + H2O  (cytosol)
   Genes: 470145.6.peg.981 and 470145.6.peg.982

21. 2-isopropylmalate hydratase, EC 4.2.1.33
   2-Isopropylmaleate + H2O <-> 3-Carboxy-3-hydroxy-4-methylpentanoate  (cytosol)
   Genes: 470145.6.peg.981 and 470145.6.peg.982

22. ketol-acid reductoisomerase (2,3-dihydroxy-3-methylbutanoate), EC 1.1.1.383, 1.1.1.86
   (R)-2,3-Dihydroxy-3-methylbutanoate + NADP+ <-> (S)-2-Acetolactate + H+ + NADPH  (cytosol)
   Genes: 470145.6.peg.1415

23. (S)-2-Acetolactate isomerase
   (S)-2-Acetolactate <-> 2-Oxo-3-hydroxyisovalerate  (cytosol)
   Genes: 470145.6.peg.1415

24. ketol-acid reductoisomerase (2,3-dihydroxy-3-methylbutanoate)
   (R)-2,3-Dihydroxy-3-methylbutanoate + NADP+ <-> 2-Oxo-3-hydroxyisovalerate + H+ + NADPH  (cytosol)
   Genes: 470145.6.peg.1415

25. Leucine oxidation by gut bacteria
   2 H2O + 3 L-leucine -> CO2 + 2 Isocaproate + Isovalerate, 3-Methylbutanoate + 3 Ammonium  (cytosol)

26. Methylmalonyl Coenzyme A Decarboxylase, EC 4.1.1.41, 4.1.1.9
   H+ + (S)-methylmalonyl-CoA(5-) -> CO2 + Propanoyl-CoA  (cytosol)
   Genes: 470145.6.peg.698 and 470145.6.peg.701

27. Valine oxidation by gut bacteria
   4 H2O + 5 L-valine -> CO2 + H+ + 6 Isobutyrate, 2-Methylpropanoate + 5 Ammonium  (cytosol)